One subsystem of EMBL GEMs Mycoplasma dispar ATCC 27140, a genome-scale metabolic model of Mycoplasma dispar ATCC 27140: 59 reactions and 19 genes.
The model file names no subsystems; reactions are grouped by the subsystem or pathway that their identifiers have in BiGG, VMH, KEGG or MetaCyc, so a group may be only a fragment of its pathway.

- AMP + ATP <-> 2 ADP in the cytosol. Adenylate kinase (EC 2.7.4.3), encoded by WP_044635349.1.
- AMP + ITP <-> ADP + IDP in the cytosol. Adentylate kinase (ITP), no gene assigned.
- ATP + CMP <-> ADP + CDP in the cytosol. Cytidylate kinase (CMP) (EC 2.7.4.25), encoded by WP_044635149.1.
- CDP + Reduced thioredoxin -> DCDP + H2O + Oxidized thioredoxin in the cytosol. Ribonucleoside-diphosphate reductase (CDP) (EC 1.17.4.1), encoded by WP_044635101.1 or (WP_044635208.1 and WP_084217519.1).
- ATP + DCMP <-> ADP + DCDP in the cytosol. Cytidylate kinase (dCMP) (EC 2.7.4.25), encoded by WP_044635149.1.
- ATP + DCDP <-> ADP + DCTP in the cytosol. Nucleoside-diphosphate kinase (ATP:dCDP) (EC 2.7.4.6), no gene assigned.
- ATP + DAMP <-> ADP + DADP in the cytosol. Deoxyadenylate kinase (EC 2.7.4.3), encoded by WP_044635349.1.
- ATP + DGMP <-> ADP + DGDP in the cytosol. Deoxyguanylate kinase (dGMP:ATP) (EC 2.7.4.8), encoded by WP_044635656.1.
- ATP + DGDP <-> ADP + DGTP in the cytosol. Nucleoside-diphosphate kinase (ATP:dGDP) (EC 2.7.4.6), no gene assigned.
- ATP + GDP <-> ADP + GTP in the cytosol. Nucleoside-diphosphate kinase (ATP:GDP) (EC 2.7.4.6), no gene assigned.
- ATP + UDP <-> ADP + UTP in the cytosol. Nucleoside-diphosphate kinase (ATP:UDP) (EC 2.7.4.6), no gene assigned.
- ATP + H+ + Nicotinate D-ribonucleotide <-> Deamino-NAD+ + Diphosphate in the cytosol. Nicotinate-nucleotide adenylyltransferase (EC 2.7.7.18), encoded by WP_044635767.1.
- H2O + Xanthosine 5'-phosphate -> Phosphate + Xanthosine in the cytosol. 5'-nucleotidase (XMP) (EC 3.1.3.5), encoded by WP_044635115.1.
- Phosphate + Xanthosine <-> Alpha-D-Ribose 1-phosphate + Xanthine in the cytosol. Purine-nucleoside phosphorylase (Xanthosine) (EC 2.4.2.1), encoded by WP_044635446.1.
- Adenosine + Phosphate <-> Adenine + Alpha-D-Ribose 1-phosphate in the cytosol. Purine-nucleoside phosphorylase (Adenosine) (EC 2.4.2.1), encoded by WP_044635446.1.
- Adenine + 5-Phospho-alpha-D-ribose 1-diphosphate -> AMP + Diphosphate in the cytosol. Adenine phosphoribosyltransferase (EC 2.4.2.8), encoded by WP_084217555.1.
- Deoxyadenosine + Phosphate <-> 2-Deoxy-D-ribose 1-phosphate + Adenine in the cytosol. Purine-nucleoside phosphorylase (Deoxyadenosine) (EC 2.4.2.1), encoded by WP_044635446.1.
- Deoxyuridine + Phosphate <-> 2-Deoxy-D-ribose 1-phosphate + Uracil in the cytosol. Deoxyuridine phosphorylase (EC 2.4.2.4), encoded by WP_044635445.1 or WP_044635446.1.
- Deoxyguanosine + Phosphate <-> 2-Deoxy-D-ribose 1-phosphate + Guanine in the cytosol. Purine-nucleoside phosphorylase (Deoxyguanosine) (EC 2.4.2.4), encoded by WP_044635446.1.
- Deoxyinosine + Phosphate <-> 2-Deoxy-D-ribose 1-phosphate + Hypoxanthine in the cytosol. Purine-nucleoside phosphorylase (Deoxyinosine) (EC 2.4.2.4), encoded by WP_044635446.1.
- Phosphate + Thymidine <-> 2-Deoxy-D-ribose 1-phosphate + Thymine in the cytosol. Thymidine phosphorylase (EC 2.4.2.4), encoded by WP_044635445.1.
- Hypoxanthine + 5-Phospho-alpha-D-ribose 1-diphosphate -> IMP + Diphosphate in the cytosol. Hypoxanthine phosphoribosyltransferase (Hypoxanthine) (EC 2.4.2.8), encoded by WP_044635641.1.
- Inosine + Phosphate <-> Hypoxanthine + Alpha-D-Ribose 1-phosphate in the cytosol. Purine-nucleoside phosphorylase (Inosine) (EC 2.4.2.15), encoded by WP_044635446.1.
- Guanosine + Phosphate <-> Guanine + Alpha-D-Ribose 1-phosphate in the cytosol. Purine-nucleoside phosphorylase (Guanosine) (EC 2.4.2.15), encoded by WP_044635446.1.
- Guanine + 5-Phospho-alpha-D-ribose 1-diphosphate -> GMP + Diphosphate in the cytosol. Guanine phosphoribosyltransferase (EC 2.4.2.8), encoded by WP_044635641.1 or WP_084217555.1.
- ATP + GMP <-> ADP + GDP in the cytosol. Guanylate kinase (GMP:ATP) (EC 2.7.4.8), encoded by WP_044635656.1.
- GMP + H2O -> Guanosine + Phosphate in the cytosol. 5'-nucleotidase (GMP) (EC 3.1.3.5), encoded by WP_044635115.1.
- Phosphate + Uridine <-> Alpha-D-Ribose 1-phosphate + Uracil in the cytosol. Pyrimidine-nucleoside phosphorylase (uracil) (EC 2.4.2.3), encoded by WP_044635445.1.
- 5-Phospho-alpha-D-ribose 1-diphosphate + Uracil -> Diphosphate + UMP in the cytosol. Uracil phosphoribosyltransferase (EC 2.4.2.9), encoded by WP_044635443.1.
- H2O + UMP -> Phosphate + Uridine in the cytosol. 5'-nucleotidase (UMP) (EC 3.1.3.5), encoded by WP_044635115.1.
- ATP + UMP <-> ADP + UDP in the cytosol. UMP kinase (EC 2.7.4.4), encoded by WP_044635149.1 or WP_044635626.1.
- H2O + Xanthosine 5'-phosphate -> Phosphate + Xanthosine in the periplasm. 5'-nucleotidase (XMP) (EC 3.1.3.5), encoded by WP_044635115.1.
- H2O + IMP -> Inosine + Phosphate in the periplasm. 5'-nucleotidase (IMP) (EC 3.1.3.5), encoded by WP_044635115.1.
- DIMP + H2O -> Deoxyinosine + Phosphate in the periplasm. 5'-nucleotidase (dIMP) (periplasm), encoded by WP_044635115.1.
- DUMP + H2O -> Deoxyuridine + Phosphate in the periplasm. 5'-nucleotidase (dUMP) (EC 3.1.3.89), encoded by WP_044635115.1.
- H2O + UMP -> Phosphate + Uridine in the periplasm. 5'-nucleotidase (UMP) (EC 3.1.3.5), encoded by WP_044635115.1.
- DCMP + H2O -> Deoxycytidine + Phosphate in the cytosol. 5'-nucleotidase (dCMP) (EC 3.1.3.89), encoded by WP_044635115.1.
- Deoxycytidine + H+ + H2O -> Deoxyuridine + Ammonium in the cytosol. Deoxycytidine deaminase (EC 3.5.4.5), encoded by WP_044635192.1.
- ATP + Deoxyuridine -> ADP + DUMP + H+ in the cytosol. Deoxyuridine kinase (ATP:Deoxyuridine) (EC 2.7.1.21), encoded by WP_044635176.1.
- DUMP + H2O -> Deoxyuridine + Phosphate in the cytosol. 5'-nucleotidase (dUMP) (EC 3.1.3.89), encoded by WP_044635115.1.
- DUMP + 5,10-Methylenetetrahydrofolate -> 7,8-Dihydrofolate + DTMP in the cytosol. Thymidylate synthase (EC 2.1.1.45), encoded by WP_044635666.1.
- ATP + DTMP <-> ADP + DTDP in the cytosol. DTMP kinase (EC 2.7.4.9), encoded by WP_044635644.1.
- ATP + DTDP <-> ADP + DTTP in the cytosol. Nucleoside-diphosphate kinase (ATP:dTDP) (EC 2.7.4.6), no gene assigned.
- DTMP + H2O -> Phosphate + Thymidine in the cytosol. 5'-nucleotidase (dTMP) (EC 3.1.3.89), encoded by WP_044635115.1.
- ATP + Thymidine -> ADP + DTMP + H+ in the cytosol. Thymidine kinase (ATP:thymidine) (EC 2.7.1.21), encoded by WP_044635176.1.
- ATP + DUMP <-> ADP + DUDP in the cytosol. Uridylate kinase (dUMP) (EC 2.7.4.9), encoded by WP_044635149.1 or WP_044635626.1 or WP_044635644.1.
- DCMP + H2O -> Deoxycytidine + Phosphate in the periplasm. 5'-nucleotidase (dCMP) (EC 3.1.3.89), encoded by WP_044635115.1.
- CMP + H2O -> Cytidine + Phosphate in the cytosol. 5'-nucleotidase (CMP) (EC 3.1.3.91), encoded by WP_044635115.1.
- Cytidine + H+ + H2O -> Ammonium + Uridine in the cytosol. Cytidine deaminase (EC 3.5.4.5), encoded by WP_044635192.1.
- CMP + H2O -> Cytidine + Phosphate in the periplasm. 5'-nucleotidase (CMP) (EC 3.1.3.91), encoded by WP_044635115.1.
- DAMP + H2O -> Deoxyadenosine + Phosphate in the cytosol. 5'-nucleotidase (dAMP) (EC 3.1.3.89), encoded by WP_044635115.1.
- AMP + H2O -> Adenosine + Phosphate in the cytosol. 5'-nucleotidase (AMP) (EC 3.1.3.5), encoded by WP_044635115.1.
- DGMP + H2O -> Deoxyguanosine + Phosphate in the cytosol. 5'-nucleotidase (dGMP) (EC 3.1.3.89), encoded by WP_044635115.1.
- H2O + ITP -> H+ + IDP + Phosphate in the cytosol. Nucleoside-triphosphatase (ITP) (EC 3.6.1.5), encoded by WP_044635655.1.
- GTP + H2O -> GDP + H+ + Phosphate in the cytosol. Nucleoside-triphosphatase (GTP) (EC 3.6.5.6), encoded by WP_044635655.1.
- CTP + H2O -> CDP + H+ + Phosphate in the cytosol. Nucleoside-triphosphatase (CTP) (EC 3.6.1.5), encoded by WP_044635655.1.
- ADP + Reduced thioredoxin -> DADP + H2O + Oxidized thioredoxin in the cytosol. Ribonucleoside-diphosphate reductase (ADP) (EC 1.17.4.1), encoded by WP_044635101.1.
- GDP + Reduced thioredoxin -> DGDP + H2O + Oxidized thioredoxin in the cytosol. Ribonucleoside-diphosphate reductase (GDP) (EC 1.17.4.1), encoded by WP_044635101.1 or (WP_044635208.1 and WP_084217519.1).
- Reduced thioredoxin + UDP -> DUDP + H2O + Oxidized thioredoxin in the cytosol. Ribonucleoside-diphosphate reductase (UDP) (EC 1.17.4.1), encoded by WP_044635101.1.

Genes: WP_044635349.1, WP_084217555.1, WP_044635192.1, WP_044635149.1, WP_044635656.1, WP_044635644.1, WP_044635176.1, WP_044635445.1, WP_044635446.1, WP_044635641.1, WP_044635767.1, WP_044635115.1, WP_044635655.1, WP_044635101.1, WP_044635208.1, WP_084217519.1, WP_044635666.1, WP_044635626.1, WP_044635443.1

Subsystem: Nucleotide Salvage Pathway